Pathway: Sulfur cycle - Ketogulonicigenium vulgare WSH-001
KEGG pathway kvl01320
Organism: Ketogulonicigenium vulgare WSH-001 (Prokaryotes > Bacteria > Alphaproteobacteria > Ketogulonicigenium)
Genes are placed on KEGG's reference pathway by orthology. The organism may not use every step.
Class: Pathway map

[Reactions]
- Sulfate => Adenylyl sulfate. ATP + Sulfate <=> Diphosphate + Adenylyl sulfate (R00529, EC 2.7.7.4). Catalysed by bifunctional enzyme CysN/CysC: KVU_1999; sulfate adenylyltransferase subunit 2: KVU_2000.
- Adenylyl sulfate => 3'-Phosphoadenylyl sulfate. ATP + Adenylyl sulfate <=> ADP + 3'-Phosphoadenylyl sulfate (R00509, EC 2.7.1.25). Catalysed by bifunctional enzyme CysN/CysC: KVU_1999.
- Sulfite => Hydrogen sulfide. Hydrogen sulfide + 3 NADP+ + 3 H2O <=> Sulfite + 3 NADPH + 3 H+ (R00858, EC 1.8.1.2). Catalysed by sulfite reductase (NADPH) flavoprotein alpha-component: cysJ (KVU_PA0239).
- Hydrogen sulfide => L-Cysteine. O-Acetyl-L-serine + Hydrogen sulfide <=> L-Cysteine + Acetate (R00897, EC 2.5.1.47). Catalysed by cysteine synthase: KVU_1110.

[Modules complete in this genome]
- Cysteine biosynthesis, serine => cysteine (M00021)
